One subsystem of UTI89 (PaulineGHG/aucomana), a genome-scale metabolic model of an organism or community that the file does not name: 3 reactions and 21 genes.

1. cytochrome c protein, subunit of nitrate reductase, periplasmic
   nitrate + 2 a reduced [NapC protein] + 2 H+ -> H2O + 2 an oxidized [NapC protein] + nitrite  (extracellular)
   Genes: (UTI89_C2481) or (UTI89_C2480) or (UTI89_C1686) or (UTI89_C2484) or (UTI89_C1422) or (UTI89_C1424) or (UTI89_C1060) or (UTI89_C1421) or (UTI89_C1683) or (UTI89_C1685) or (UTI89_C1684) or (UTI89_C1423) or (UTI89_C2077) or (UTI89_C4661) or (UTI89_C2482) or (UTI89_C2483) or (UTI89_C2485)

2. ferredoxin-type protein, subunit of nitrate reductase, periplasmic
   2 an oxidized [NapC protein] [extracellular] + an ubiquinol [cytosol] -> a ubiquinone [cytosol] + 2 H+ [extracellular] + 2 a reduced [NapC protein] [extracellular]
   Genes: (UTI89_C2483) or (UTI89_C2482)

3. sn-glycerol 3-phosphate:ubiquinone oxidoreductase
   a ubiquinone + sn-glycerol 3-phosphate -> an ubiquinol + glycerone phosphate  (cytosol)
   Genes: (UTI89_C2522) or (UTI89_C3926) or (UTI89_C2521) or (UTI89_C2523)

Subsystem: nitrate reduction X (dissimilatory, periplasmic)